Biosynthesis of type II polyketide products in Corynebacterium resistens (strain DSM 45100 / JCM 12819 / GTC 2026)
Subsystem of Path2Models BMID000000140342, a genome-scale metabolic model of Corynebacterium resistens (strain DSM 45100 / JCM 12819 / GTC 2026). It holds 1 reaction and 1 gene.
The model assigns no subsystems; reactions are grouped by the KEGG pathway of their KEGG reaction, so a group may be only a fragment of its pathway. Arrows are two-way because the pipeline did not curate directions.

1. FMNH2:NAD+ oxidoreductase (MNXR55427_i), EC 1.5.1.-, 1.5.1.29, 1.5.1.39, 1.5.1.41, 1.5.1.42
   2 H(+) + NADH(2-) + flavin mononucleotide <-> FMNH2 + NAD(+)  (intracellular)
   Genes: CRES_0356
   KEGG R05705